4 hydroxyphenylacetate catabolism in an organism or community that the file does not name
Subsystem of SRR9274694.asm1 (Gibbons-Lab/2021_microbiome_course_data), a genome-scale metabolic model of an organism or community that the file does not name. It holds 5 reactions and 1 gene.
The model file names no subsystems; reactions are grouped by the subsystem or pathway that their identifiers have in BiGG, VMH, KEGG or MetaCyc, so a group may be only a fragment of its pathway.

reaction | equation | compartment | EC | gene rule | PMID
4 hydroxyphenylacetate 3 monooxygenase FADH2 | 4-Hydroxyphenylacetate + Flavin adenine dinucleotide reduced + O2 => 3-4-Dihydroxyphenylacetate + Flavin adenine dinucleotide oxidized + H2O | cytosol | 1.14.14.9 | - | -
3 4 dihydroxyphenylacetate 2 3 dioxygenase | 3-4-Dihydroxyphenylacetate + O2 => 2-Hydroxy-5-carboxymethylmuconate-Semialdehyde + H+ | cytosol | 1.13.11.15 | - | -
4 carboxy 2 hydroxymuconate 6 semialdehyde dehydrogenase | 2-Hydroxy-5-carboxymethylmuconate-Semialdehyde + H2O + Nicotinamide adenine dinucleotide => 5-Carboxymethyl-2-hydroxymuconate + 2 H+ + Nicotinamide adenine dinucleotide - reduced | cytosol | 1.1.1.312, 1.2.1.60 | - | -
5 carboxymethyl 2 hydroxymuconate delta isomerase | 5-Carboxymethyl-2-hydroxymuconate => 5-Carboxy-2-oxohept-3-enedioate | cytosol | 5.3.3.10 | - | -
5 carboxy 2 oxohept 3 enedioate decarboxylation | 5-Carboxy-2-oxohept-3-enedioate + H+ => 2-Hydroxyhepta-2-4-dienedioate + CO2 | cytosol | - | k141_1444_259 | -